MetaCyc:Calvin-Benson-Bassham cycle in an organism or community that the file does not name
Subsystem of Model Exported from COBRA Toolbox (emilpaulitz/PCM), a genome-scale metabolic model of an organism or community that the file does not name. It holds 40 reactions and 21 genes.

1. D-Fructose-1,6-bisphosphate 1-phosphohydrolase (R00762), EC 3.1.3.11
   H2O, water + Fructose 1,6-bisphosphate -> Orthophosphate + 2 H+, proton + D-Fructose 6-phosphate  (chloroplast)
   Genes: ATTul_0_3G49050

2. D-glyceraldehyde-3-phosphate:NADP+ oxidoreductase (phosphorylating) (R01063_EXP_1), EC 1.2.1.13
   NADPH + H+, proton + 3-Phospho-D-glyceroyl phosphate -> NADP+ + Orthophosphate + Glyceraldehyde 3-phosphate  (chloroplast)
   Genes: ATTul_0_3G35510

3. D-glyceraldehyde-3-phosphate aldose-ketose-isomerase (R01015), EC 5.3.1.1
   Glyceraldehyde 3-phosphate -> glycerone phosphate  (chloroplast)
   Genes: ATTul_0_2G21180

4. D-glyceraldehyde-3-phosphate aldose-ketose-isomerase (reversible) (R01015_REV), EC 5.3.1.1
   glycerone phosphate -> Glyceraldehyde 3-phosphate  (chloroplast)
   Genes: ATTul_0_2G21180

5. D-Fructose 6-phosphate:D-glyceraldehyde-3-phosphate glycolaldehyde transferase (R01067_EXP_1), EC 2.2.1.1
   D-Fructose 6-phosphate + Glyceraldehyde 3-phosphate -> 2 H+, proton + Xylulose 5-phosphate + Erythrose 4-phosphate  (chloroplast)
   Genes: ATTul_0_2G44070

6. D-glyceraldehyde-3-phosphate:NADP+ oxidoreductase (phosphorylating) (R01063_EXP_2), EC 1.2.1.13
   NADPH + H+, proton + 3-Phospho-D-glyceroyl phosphate -> NADP+ + Orthophosphate + Glyceraldehyde 3-phosphate  (chloroplast)
   Genes: ATTul_0_1G21780 and ATTul_0_1G42120

7. D-Fructose 6-phosphate:D-glyceraldehyde-3-phosphate glycolaldehyde transferase (R01067_EXP_2), EC 2.2.1.1
   D-Fructose 6-phosphate + Glyceraldehyde 3-phosphate -> 2 H+, proton + Xylulose 5-phosphate + Erythrose 4-phosphate  (chloroplast)
   Genes: ATTul_0_3G55330

8. D-glyceraldehyde-3-phosphate:NADP+ oxidoreductase (phosphorylating) (R01063_EXP_3), EC 1.2.1.13
   NADPH + H+, proton + 3-Phospho-D-glyceroyl phosphate -> NADP+ + Orthophosphate + Glyceraldehyde 3-phosphate  (chloroplast)
   Genes: ATTul_0_1G21780 and ATTul_0_3G35510

9. D-fructose-1,6-bisphosphate D-glyceraldehyde-3-phosphate-lyase (glycerone-phosphate-forming) (reversible) (R01068_REV_EXP_1), EC 4.1.2.13
   4 H+, proton + glycerone phosphate + Glyceraldehyde 3-phosphate -> Fructose 1,6-bisphosphate  (chloroplast)
   Genes: ATTul_0_2G10320

10. D-fructose-1,6-bisphosphate D-glyceraldehyde-3-phosphate-lyase (glycerone-phosphate-forming) (R01068_EXP_1), EC 4.1.2.13
   Fructose 1,6-bisphosphate -> 4 H+, proton + glycerone phosphate + Glyceraldehyde 3-phosphate  (chloroplast)
   Genes: ATTul_0_2G10320

11. D-glyceraldehyde-3-phosphate:NADP+ oxidoreductase (phosphorylating) (R01063_EXP_4), EC 1.2.1.13
   NADPH + H+, proton + 3-Phospho-D-glyceroyl phosphate -> NADP+ + Orthophosphate + Glyceraldehyde 3-phosphate  (chloroplast)
   Genes: ATTul_0_1G42120 and ATTul_0_3G35510

12. D-fructose-1,6-bisphosphate D-glyceraldehyde-3-phosphate-lyase (glycerone-phosphate-forming) (reversible) (R01068_REV_EXP_2), EC 4.1.2.13
   4 H+, proton + glycerone phosphate + Glyceraldehyde 3-phosphate -> Fructose 1,6-bisphosphate  (chloroplast)
   Genes: ATTul_0_2G21350

13. D-fructose-1,6-bisphosphate D-glyceraldehyde-3-phosphate-lyase (glycerone-phosphate-forming) (R01068_EXP_2), EC 4.1.2.13
   Fructose 1,6-bisphosphate -> 4 H+, proton + glycerone phosphate + Glyceraldehyde 3-phosphate  (chloroplast)
   Genes: ATTul_0_2G21350

14. D-Fructose 6-phosphate:D-glyceraldehyde-3-phosphate glycolaldehyde transferase (reversible) (R01067_REV_EXP_1), EC 2.2.1.1
   2 H+, proton + Xylulose 5-phosphate + Erythrose 4-phosphate -> D-Fructose 6-phosphate + Glyceraldehyde 3-phosphate  (chloroplast)
   Genes: ATTul_0_2G44070

15. D-fructose-1,6-bisphosphate D-glyceraldehyde-3-phosphate-lyase (glycerone-phosphate-forming) (reversible) (R01068_REV_EXP_3), EC 4.1.2.13
   4 H+, proton + glycerone phosphate + Glyceraldehyde 3-phosphate -> Fructose 1,6-bisphosphate  (chloroplast)
   Genes: ATTul_0_4G46450

16. D-fructose-1,6-bisphosphate D-glyceraldehyde-3-phosphate-lyase (glycerone-phosphate-forming) (R01068_EXP_3), EC 4.1.2.13
   Fructose 1,6-bisphosphate -> 4 H+, proton + glycerone phosphate + Glyceraldehyde 3-phosphate  (chloroplast)
   Genes: ATTul_0_4G46450

17. D-Fructose 6-phosphate:D-glyceraldehyde-3-phosphate glycolaldehyde transferase (reversible) (R01067_REV_EXP_2), EC 2.2.1.1
   2 H+, proton + Xylulose 5-phosphate + Erythrose 4-phosphate -> D-Fructose 6-phosphate + Glyceraldehyde 3-phosphate  (chloroplast)
   Genes: ATTul_0_3G55330

18. sedoheptulose 1,7-bisphosphate D-glyceraldehyde-3-phosphate-lyase (reversible) (R01829_REV_EXP_1), EC 4.1.2.13
   glycerone phosphate + Erythrose 4-phosphate -> Sedoheptulose 1,7-bisphosphate  (chloroplast)
   Genes: ATTul_0_2G10320

19. sedoheptulose 1,7-bisphosphate D-glyceraldehyde-3-phosphate-lyase (R01829_EXP_1), EC 4.1.2.13
   Sedoheptulose 1,7-bisphosphate -> glycerone phosphate + Erythrose 4-phosphate  (chloroplast)
   Genes: ATTul_0_2G10320

20. sedoheptulose 1,7-bisphosphate D-glyceraldehyde-3-phosphate-lyase (reversible) (R01829_REV_EXP_2), EC 4.1.2.13
   glycerone phosphate + Erythrose 4-phosphate -> Sedoheptulose 1,7-bisphosphate  (chloroplast)
   Genes: ATTul_0_2G21350

21. sedoheptulose 1,7-bisphosphate D-glyceraldehyde-3-phosphate-lyase (R01829_EXP_2), EC 4.1.2.13
   Sedoheptulose 1,7-bisphosphate -> glycerone phosphate + Erythrose 4-phosphate  (chloroplast)
   Genes: ATTul_0_2G21350

22. sedoheptulose 1,7-bisphosphate D-glyceraldehyde-3-phosphate-lyase (reversible) (R01829_REV_EXP_3), EC 4.1.2.13
   glycerone phosphate + Erythrose 4-phosphate -> Sedoheptulose 1,7-bisphosphate  (chloroplast)
   Genes: ATTul_0_4G46450

23. sedoheptulose 1,7-bisphosphate D-glyceraldehyde-3-phosphate-lyase (R01829_EXP_3), EC 4.1.2.13
   Sedoheptulose 1,7-bisphosphate -> glycerone phosphate + Erythrose 4-phosphate  (chloroplast)
   Genes: ATTul_0_4G46450

24. Sedoheptulose 1,7-bisphosphate 1-phosphohydrolase (R01845), EC 3.1.3.11, 3.1.3.37
   H2O, water + Sedoheptulose 1,7-bisphosphate -> Orthophosphate + Sedoheptulose 7-phosphate  (chloroplast)
   Genes: ATTul_0_3G50740

25. D-Ribulose-5-phosphate 3-epimerase (reversible) (R01529_REV), EC 5.1.3.1
   Xylulose 5-phosphate -> Ribulose 5-phosphate  (chloroplast)
   Genes: ATTul_0_5G59730

26. D-Ribulose-5-phosphate 3-epimerase (R01529), EC 5.1.3.1
   Ribulose 5-phosphate -> Xylulose 5-phosphate  (chloroplast)
   Genes: ATTul_0_5G59730

27. Ru5P kinase (Ru5PK_h), EC 2.7.1.19
   Adenosine 5-triphosphate + Ribulose 5-phosphate -> Adenosine 5-diphosphate + H+, proton + Ribulose 1,5-bisphosphate  (chloroplast)
   Genes: ATTul_0_1G38650

28. ATP:3-phospho-D-glycerate 1-phosphotransferase (reversible) (R01512_REV_EXP_1), EC 2.7.2.3
   Adenosine 5-diphosphate + 3-Phospho-D-glyceroyl phosphate -> Adenosine 5-triphosphate + 3-Phosphoglycerate  (chloroplast)
   Genes: ATTul_0_1G51580

29. ATP:3-phospho-D-glycerate 1-phosphotransferase (R01512_EXP_1), EC 2.7.2.3
   Adenosine 5-triphosphate + 3-Phosphoglycerate -> Adenosine 5-diphosphate + 3-Phospho-D-glyceroyl phosphate  (chloroplast)
   Genes: ATTul_0_1G51580

30. ATP:3-phospho-D-glycerate 1-phosphotransferase (reversible) (R01512_REV_EXP_2), EC 2.7.2.3
   Adenosine 5-diphosphate + 3-Phospho-D-glyceroyl phosphate -> Adenosine 5-triphosphate + 3-Phosphoglycerate  (chloroplast)
   Genes: ATTul_0_3G21570

31. ATP:3-phospho-D-glycerate 1-phosphotransferase (R01512_EXP_2), EC 2.7.2.3
   Adenosine 5-triphosphate + 3-Phosphoglycerate -> Adenosine 5-diphosphate + 3-Phospho-D-glyceroyl phosphate  (chloroplast)
   Genes: ATTul_0_3G21570

32. RuBisCO (RBC_h_EXP_1), EC 4.1.1.39
   H2O, water + Ribulose 1,5-bisphosphate + CO2, carbon dioxide -> 2 H+, proton + 2 3-Phosphoglycerate + rubisco carboxylation/oxygenation constraint  (chloroplast)
   Genes: ATTul_0_CG10330 and ATTul_0_1G59960

33. RuBisCO (RBC_h_EXP_2), EC 4.1.1.39
   H2O, water + Ribulose 1,5-bisphosphate + CO2, carbon dioxide -> 2 H+, proton + 2 3-Phosphoglycerate + rubisco carboxylation/oxygenation constraint  (chloroplast)
   Genes: ATTul_0_CG10450 and ATTul_0_1G59960

34. RuBisCO (RBC_h_EXP_3), EC 4.1.1.39
   H2O, water + Ribulose 1,5-bisphosphate + CO2, carbon dioxide -> 2 H+, proton + 2 3-Phosphoglycerate + rubisco carboxylation/oxygenation constraint  (chloroplast)
   Genes: ATTul_0_CG10550 and ATTul_0_1G59960

35. RuBisCO (RBC_h_EXP_4), EC 4.1.1.39
   H2O, water + Ribulose 1,5-bisphosphate + CO2, carbon dioxide -> 2 H+, proton + 2 3-Phosphoglycerate + rubisco carboxylation/oxygenation constraint  (chloroplast)
   Genes: ATTul_0_CG10330 and ATTul_0_5G37650

36. RuBisCO (RBC_h_EXP_5), EC 4.1.1.39
   H2O, water + Ribulose 1,5-bisphosphate + CO2, carbon dioxide -> 2 H+, proton + 2 3-Phosphoglycerate + rubisco carboxylation/oxygenation constraint  (chloroplast)
   Genes: ATTul_0_CG10330 and ATTul_0_5G37660

37. RuBisCO (RBC_h_EXP_6), EC 4.1.1.39
   H2O, water + Ribulose 1,5-bisphosphate + CO2, carbon dioxide -> 2 H+, proton + 2 3-Phosphoglycerate + rubisco carboxylation/oxygenation constraint  (chloroplast)
   Genes: ATTul_0_CG10450 and ATTul_0_5G37650

38. RuBisCO (RBC_h_EXP_7), EC 4.1.1.39
   H2O, water + Ribulose 1,5-bisphosphate + CO2, carbon dioxide -> 2 H+, proton + 2 3-Phosphoglycerate + rubisco carboxylation/oxygenation constraint  (chloroplast)
   Genes: ATTul_0_CG10450 and ATTul_0_5G37660

39. RuBisCO (RBC_h_EXP_8), EC 4.1.1.39
   H2O, water + Ribulose 1,5-bisphosphate + CO2, carbon dioxide -> 2 H+, proton + 2 3-Phosphoglycerate + rubisco carboxylation/oxygenation constraint  (chloroplast)
   Genes: ATTul_0_CG10550 and ATTul_0_5G37650

40. RuBisCO (RBC_h_EXP_9), EC 4.1.1.39
   H2O, water + Ribulose 1,5-bisphosphate + CO2, carbon dioxide -> 2 H+, proton + 2 3-Phosphoglycerate + rubisco carboxylation/oxygenation constraint  (chloroplast)
   Genes: ATTul_0_CG10550 and ATTul_0_5G37660